Glycine, serine and threonine metabolism in an organism or community that the file does not name
Subsystem of SRR9275334.asm1 (Gibbons-Lab/2021_microbiome_course_data), a genome-scale metabolic model of an organism or community that the file does not name. It holds 9 reactions and 8 genes.
The model file names no subsystems; reactions are grouped by the subsystem or pathway that their identifiers have in BiGG, VMH, KEGG or MetaCyc, so a group may be only a fragment of its pathway.

reaction | equation | compartment | EC | gene rule | PMID
ALAS | Glycine + H+ + Succinyl-CoA <-> 5-Amino-4-oxopentanoate + CO2 + CoA | cytosol | - | - | -
CHOLD3 | Choline + NADP+ -> Betaine aldehyde + H+ + NADPH | cytosol | - | k141_3_25 or k141_47_51 | -
Betaine-aldehyde dehydrogenase | Betaine aldehyde + H2O + NAD+ -> Glycine betaine + 2 H+ + NADH | cytosol | 1.2.1.8 | - | -
DABAAT | L-2,4-Diaminobutanoate + 2-Oxoglutarate + H+ -> L-Aspartate 4-semialdehyde + L-Glutamate | cytosol | 2.6.1.76 | k141_44_182 | -
Glycine-cleavage complex | Glycine + H+ + Lipoylprotein S2X -> S Aminomethyldihydrolipoylprotein CH6NS2X + CO2 | cytosol | 1.4.4.2 | k141_18_41 or (k141_18_41 and k141_47_3) | -
2-Oxobutanoate dehydrogenase, cytosolic | 2-Oxobutanoate + CoA + NAD+ -> CO2 + NADH + Propanoyl-CoA | cytosol | - | k141_29_117 | -
SERDA | L-Serine -> 2-aminoprop-2-enoate + H2O + H+ | cytosol | - | k141_29_60 | -
APDH | 2-aminoprop-2-enoate + H2O + H+ -> Ammonium + Pyruvate | cytosol | - | - | -
L-serine ammonia-lyase | L-Serine -> H+ + Ammonia + Pyruvate | cytosol | 4.3.1.15, 4.3.1.17, 4.3.1.19 | k141_37_14 | -